Cysteine and methionine metabolism in Mycobacterium intermedium
Subsystem of 28445.10 (emmamglass/ProbioticsAndWomensHealth), a genome-scale metabolic model of Mycobacterium intermedium. It holds 32 reactions and 37 genes.
The model file names no subsystems; reactions are grouped by the subsystem or pathway that their identifiers have in BiGG, VMH, KEGG or MetaCyc, so a group may be only a fragment of its pathway.
Gene identifiers with a prefix, such as mshg:MSG_03339, appear to be sequence matches in KEGG and can belong to other species.

reaction | equation | compartment | EC | gene rule | PMID
5-(Methylthio)-2,3-Dioxopentyl-Phosphate Phosphohydrolase (Isomerizing) | 2,3-diketo5-methylthio-1-phosphopentane + H2O → 1,2-dihydroxy-3-keto-5-methylthiopentene + Phosphate | cytosol | 3.1.3.77 | mshg:MSG_03339 | -
1,2-Dihydroxy-5-(Methylthio)Pent-1-En-3-One:Oxygen Oxidoreductase | O2 + 1,2-dihydroxy-3-keto-5-methylthiopentene → 4-methylthio 2-oxobutyrate + Formate + 2 H+ | cytosol | 1.13.11.54 | mnv:MNVI_43100 | -
3-Mercaptopyruvate:cyanide sulfurtransferase | Mercaptopyruvate + Sulfite ⇌ Pyruvate + H2S2O3 | cytosol | 2.8.1.2 | gob:Gobs_1776 or mmal:CKJ54_03240 or mpa:MAP_3402 or rop:ROP_30000 or mshg:MSG_03223 | -
L-Cystine L-Cysteine-Lyase (Deaminating) | L-Cystine + H2O ⇌ Thiocysteine + NH3 + Pyruvate | cytosol | 4.4.1.1, 4.4.1.8 | fno:Fnod_0217 or mmae:MMARE11_33630 | -
L-Serine hydro-lyase (deaminating) | L-Serine ⇌ Dehydroalanine + H2O | cytosol | 4.3.1.17 | mli:MULP_00180 | -
D-Cysteine Desulfhydrase | D-Cysteine + H2O → NH3 + Pyruvate + H+ + H2S | cytosol | 4.4.1.15 | mmae:MMARE11_28660 | -
Cysteine Synthase | H2S + O-Acetyl-L-serine → Acetate + L-Cysteine | cytosol | 2.5.1.47, 2.5.1.65 | nfa:PNF1_240 or pfla:Pflav_073950 or mhad:B586_09395 or mkn:MKAN_12885 | -
O-Acetyl-L-Homoserine Succinate-Lyase (Adding Cysteine) | O-Acetyl-L-homoserine + L-Cysteine → Acetate + H+ + Cystathionine | cytosol | 2.5.1.48 | mcz:BN45_30121 | -
O-Succinylhomoserine (Thiol)-Lyase | L-Cysteine + O-Succinyl-L-homoserine → (2R)-2-azaniumyl-4-{[(2R)-2-azaniumyl-2-carboxylatoethyl]sulfanyl}butanoate + Succinate + H+ | cytosol | 2.5.1.48, 4.2.99.9 | mcz:BN45_30121 | -
Beta-cystathionase | H2O + (2R)-2-azaniumyl-4-{[(2R)-2-azaniumyl-2-carboxylatoethyl]sulfanyl}butanoate → NH3 + Pyruvate + Homocysteine | cytosol | 4.4.1.8 | fno:Fnod_0217 or mmae:MMARE11_33630 | -
ADENOSYLHOMOCYSTEINASE-RXN | H2O + S-Adenosyl-homocysteine ⇌ Homocysteine + Adenosine | cytosol | 3.3.1.1 | mhad:B586_17425 or stl:stu0293 | -
5-Methyltetrahydrofolate:L-homocysteine S-methyltransferase | Homocysteine + 5-Methyltetrahydrofolate ⇌ L-Methionine + Tetrahydrofolate | cytosol | 2.1.1.13 | daa:AKL17_2636 or mid:MIP_03288 | -
Methionine Adenosyltransferase | H2O + ATP + L-Methionine → Phosphate + PPi + S-Adenosyl-L-methionine + H+ | cytosol | 2.5.1.6 | mkn:MKAN_26650 | -
DNA (cytosine-5-)-methyltransferase | DNA cytosine + S-Adenosyl-L-methionine ⇌ DNA 5-methylcytosine + S-Adenosyl-homocysteine + H+ | cytosol | 2.1.1.37 | ank:AnaeK_3948 or cfc:CFLV_04935 | -
S-Adenosyl-L-homocysteine homocysteinylribohydrolase | H2O + S-Adenosyl-homocysteine ⇌ S-Ribosylhomocysteine + Adenine | cytosol | 3.2.2.9 | cfh:C1707_02040 | -
5'-methylthioadenosine nucleosidase | H2O + 5-Methylthioadenosine ⇌ 5-Methylthio-D-ribose + Adenine | cytosol | 3.2.2.16, 3.2.2.9 | cfh:C1707_02040 | -
S-Methyl-5'-Thioadenosine:Phosphate S-Methyl-5-Thio-Alpha-D-Ribosyl-Transferase | methylthioribose-1-phosphate + Adenine → Phosphate + 5-Methylthioadenosine | cytosol | 2.4.2.28 | tmr:Tmar_1098 or mcz:BN45_10602 | -
Putrescine Aminopropyltransferase | Putrescine + S-Adenosylmethioninamine ⇌ 5-Methylthioadenosine + Spermidine + H+ | cytosol | 2.5.1.16 | mcx:BN42_40585 | -
S-Adenosylmethioninamine:Spermidine 3-Aminopropyltransferase | Spermine + H+ + 5-Methylthioadenosine ⇌ Spermidine + S-Adenosylmethioninamine | cytosol | 2.5.1.16, 2.5.1.22 | mcx:BN42_40585 | -
S-Adenosyl-L-methionine:L-homocysteine S-methyltransferase | S-Adenosyl-L-methionine + Homocysteine → S-Adenosyl-homocysteine + L-Methionine + H+ | cytosol | 2.1.1.10 | mxe:MYXE_18070 | -
Cysteine Dioxygenase | O2 + L-Cysteine ⇌ 3-Sulfinoalanine + H+ | cytosol | 1.13.11.20 | pls:VT03_32165 or msd:MYSTI_00948 | -
3-Sulfino-L-Alanine:2-Oxoglutarate Aminotransferase | 2-Oxoglutarate + 3-Sulfinoalanine ⇌ 3-Sulfinopyruvate + L-Glutamate | cytosol | 2.6.1.1 | thep:DYI95_001560 | -
L-Cysteate:2-oxoglutarate aminotransferase | 2-Oxoglutarate + L-Cysteate ⇌ 3-Sulfopyruvate + L-Glutamate | cytosol | 2.6.1.1 | thep:DYI95_001560 | -
CGT | L-Glutamate + Mercaptopyruvate ⇌ 2-Oxoglutarate + L-Cysteine | cytosol | 2.6.1.1, 2.6.1.3 | thep:DYI95_001560 | -
L-Cysteine Hydrogen-Sulfide-Lyase (Deaminating; Pyruvate-Forming) | H2O + L-Cysteine → NH3 + Pyruvate + H+ + H2S | cytosol | 4.1.99.1, 4.4.1.1, 4.4.1.28 | fno:Fnod_0217 or mmae:MMARE11_33630 | -
O-Acetyl-L-Homoserine:Hydrogen Sulfide S-(3-Amino-3-Carboxypropyl)Transferase | H2S + O-Acetyl-L-homoserine → Acetate + Homocysteine | cytosol | 2.5.1.49, 4.2.99.10 | mkn:MKAN_20605 | -
(R)-2-hydroxyacid:NAD+ oxidoreductase | (2R)-3-Sulfolactate + NAD ⇌ NADH + H+ + 3-Sulfopyruvate | cytosol | 1.1.1.272, 1.1.1.337 | mmal:CKJ54_06275 | -
Homoserine O-Succinyltransferase | Succinyl-CoA + L-Homoserine → CoA + O-Succinyl-L-homoserine | cytosol | 2.3.1.46 | mfj:MFLOJ_23030 | -
METBALT-RXN | O-Succinyl-L-homoserine + H2O → NH3 + Succinate + H+ + 2-Oxobutyrate | cytosol | 2.5.1.48, 4.3.1.- | mcz:BN45_30121 | -
Acetyl-CoA:L-homoserine O-acetyltransferase | Acetyl-CoA + L-Homoserine → CoA + O-Acetyl-L-homoserine | cytosol | 2.3.1.31 | mfj:MFLOJ_23030 | -
Serine Acetyltransferase | Acetyl-CoA + L-Serine ⇌ CoA + O-Acetyl-L-serine | cytosol | 2.3.1.30 | mpl:Mpal_1220 or mit:OCO_20330 | -
5-Methylthio-5-deoxy-D-ribose-1-phosphate ketol-isomerase | methylthioribose-1-phosphate ⇌ methylthioribulose-1-phosphate | cytosol | 5.3.1.23 | mshg:MSG_03341 | -

Genes: mcx:BN42_40585, mshg:MSG_03339, gob:Gobs_1776, mmal:CKJ54_03240, mpa:MAP_3402, rop:ROP_30000, mshg:MSG_03223, nfa:PNF1_240, pfla:Pflav_073950, mhad:B586_09395, mkn:MKAN_12885, mcz:BN45_30121, mhad:B586_17425, stl:stu0293, mli:MULP_00180, pls:VT03_32165, msd:MYSTI_00948, daa:AKL17_2636, mid:MIP_03288, mmae:MMARE11_28660, fno:Fnod_0217, mmae:MMARE11_33630, cfh:C1707_02040, ank:AnaeK_3948, cfc:CFLV_04935, mfj:MFLOJ_23030, mpl:Mpal_1220, mit:OCO_20330, mshg:MSG_03341, mxe:MYXE_18070, thep:DYI95_001560, mnv:MNVI_43100, mmal:CKJ54_06275, tmr:Tmar_1098, mcz:BN45_10602, mkn:MKAN_20605, mkn:MKAN_26650